Cardiolipin Biosynthesis CL(i-13:0/14:0/25:0/25:0) (SMP0310580, PW316237)

Organism: Mus musculus
Category: Metabolite Pathway / Metabolic
Propagated by homology from PW233185

Description
Cardiolipin (CL) is an important component of the inner mitochondrial membrane where it constitutes about 20% of the total lipid composition. It is essential for the optimal function of numerous enzymes that are involved in mitochondrial energy metabolism (Wikipedia). Cardiolipin biosynthesis occurs mainly in the mitochondria, but there also exists an alternative synthesis route for CDP-diacylglycerol that takes place in the endoplasmic reticulum. This second route may supplement this pathway. All membrane-localized enzymes are coloured dark green in the image. First, dihydroxyacetone phosphate (or glycerone phosphate) from glycolysis is used by the cytosolic enzyme glycerol-3-phosphate dehydrogenase [NAD(+)] to synthesize sn-glycerol 3-phosphate. Second, the mitochondrial outer membrane enzyme glycerol-3-phosphate acyltransferase esterifies an acyl-group to the sn-1 position of sn-glycerol 3-phosphate to form 1-acyl-sn-glycerol 3-phosphate (lysophosphatidic acid or LPA). Third, the enzyme 1-acyl-sn-glycerol-3-phosphate acyltransferase converts LPA into phosphatidic acid (PA or 1,2-diacyl-sn-glycerol 3-phosphate) by esterifying an acyl-group to the sn-2 position of the glycerol backbone. PA is then transferred to the inner mitochondrial membrane to continue cardiolipin synthesis. Fourth, magnesium-dependent phosphatidate cytidylyltransferase catalyzes the conversion of PA into CDP-diacylglycerol. Fifth, CDP-diacylglycerol--glycerol-3-phosphate 3-phosphatidyltransferase synthesizes phosphatidylglycerophosphate (PGP). Sixth, phosphatidylglycerophosphatase and protein-tyrosine phosphatase dephosphorylates PGP to form phosphatidylglycerol (PG). Last, cardiolipin synthase catalyzes the synthesis of cardiolipin by transferring a phosphatidyl group from a second CDP-diacylglycerol to PG. It requires a divalent metal cation cofactor.

Proteins
Glycerol-3-phosphate dehydrogenase [NAD(+)], cytoplasmic (Gpd1, P13707); Glycerol-3-phosphate dehydrogenase [NAD(+)], cytoplasmic (Gpd1, Q5DTS5); 1-Acyl-sn-glycerol-3-phosphate acyltransferase epsilon (Agpat5, Q9D1E8); 1-acyl-sn-glycerol-3-phosphate acyltransferase epsilon (Agpat5, Q8CGN6); Phosphatidate cytidylyltransferase 2 (Cds2, Q99L43); Phosphatidate cytidylyltransferase 2 (Cds2, Q6NSU1); CDP-diacylglycerol--glycerol-3-phosphate 3-phosphatidyltransferase, mitochondrial (Pgs1, Q8BHF7); CDP-diacylglycerol--glycerol-3-phosphate 3-phosphatidyltransferase, mitochondrial (Pgs1, Q8R4R7); Phosphatidylglycerophosphatase and protein-tyrosine phosphatase 1 (Ptpmt1, Q66GT5); Phosphatidylglycerophosphatase and protein-tyrosine phosphatase 1 (Ptpmt1, Q9D622); Glycerol-3-phosphate acyltransferase; Cardiolipin synthase

Genes in the diagram
Gpam, Crls1

Metabolites
CDP-DG(25:0/25:0); Coenzyme A; Cytidine monophosphate; Cytidine triphosphate; Dihydroxyacetone phosphate; Glycerol 3-phosphate; Hydrogen Ion; Isotridecanoyl-CoA; LysoPA(i-13:0/0:0); NAD; NADH; PG(16:0/16:0); Phosphate; Pyrophosphate; Tetradecanoyl-CoA ; Water

Reactions among these elements
1. Dihydroxyacetone phosphate + NADH => Glycerol 3-phosphate + NAD; catalysed by Glycerol-3-phosphate dehydrogenase [NAD(+)], cytoplasmic (Gpd1)
2. Isotridecanoyl-CoA + Glycerol 3-phosphate => Coenzyme A + LysoPA(i-13:0/0:0); catalysed by Glycerol-3-phosphate acyltransferase

References
PMID 3027100, PMID 3755721, PMID 3015943, PMID 1721057, PMID 16682971, PMID 16141072